One subsystem of Generic genome-scale metabolic model of Homo sapiens (lalith747/se23ucab012-imat-metabolic-pipeline), a genome-scale metabolic model of Homo sapiens: 35 reactions and 59 genes.

- linoleate + O2 => 9(S)-HPODE in the cytosol. linoleate:oxygen 9-oxidoreductase, no gene assigned. Rhea 30291; KEGG R07057; MetaNetX MNXR110767.
- 9(S)-HPODE + H+ + NADPH <=> 9-hydroxyoctadecadienoate + H2O + NADP+ in the cytosol. prostaglandin-endoperoxide synthase (9(S)-HPODE) (EC 1.14.99.1), encoded by PTGS2 or PTGS1. MetaNetX MNXR205367.
- linoleate + O2 => 11-HpODE in the cytosol. linoleate:oxygen 11S-oxidoreductase (EC 1.13.11.45), no gene assigned. PMID 11686005. Rhea 18993; KEGG R05718; MetaNetX MNXR103889.
- linoleate + O2 => 13(S)-HPODE in the cytosol. Linoleate:oxygen 13-oxidoreductase (EC 1.13.11.12, 1.13.11.33), encoded by ALOX15 or ALOX15B. Rhea 22780; KEGG R03626; MetaNetX MNXR145445.
- 13(S)-HPODE + H+ + NADPH => 13(S)-HODE + H2O + NADP+ in the cytosol. glutathione peroxidase (13(S)-HPODE) (EC 1.11.1.9), encoded by GPX7 or PRDX6 or GPX8 or GPX4 or GPX2 or GPX6 or GPX3 or GPX5 or GPX1. MetaNetX MNXR205368.
- 13(S)-HPODE + H2O <=> 4-hydroperoxy-2-nonenal + nonanoic acid in the cytosol. 13(S)-HPODE hydrolysis, no gene assigned. PMID 11408659, 11686005. MetaNetX MNXR103890.
- 4-hydroperoxy-2-nonenal <=> 4-oxo-2-nonenal + H2O in the cytosol. 4-hydroperoxy-2-nonenal to 4-oxo-2-nonenal conversion, no gene assigned. PMID 11408659, 11686005. MetaNetX MNXR103656.
- 1-hydroperoxy-8-carboxyoctyl-3,4-epoxynon-(2E)-enyl-ether <=> 4-oxo-2-nonenal + azelaic acid + 3 H+ in the cytosol. 1-hydroperoxy-8-carboxyoctyl-3,4... to 4-oxo-2-nonenal conversion, no gene assigned. PMID 11686005, 11408659. MetaNetX MNXR103893.
- 1-hydroperoxy-8-carboxyoctyl-3,4-epoxynon-(2E)-enyl-ether <=> 3,4-epoxynonanal + azelaic acid + H+ in the cytosol. 1-hydroperoxy-8-carboxyoctyl-3,4... to 3,4-epoxynonanal conversion, no gene assigned. PMID 11686005, 11408659. MetaNetX MNXR103892.
- 3,4-epoxynonanal <=> 4-hydroxy-2-nonenal in the cytosol. 3,4-epoxynonanal to 4-hydroxy-2-nonenal conversion, no gene assigned. PMID 11686005, 11408659. MetaNetX MNXR206710.
- 13(S)-HPODE + ferricytochrome C + H+ <=> 13-oxy-radical-octadecadienoate + ferrocytochrome C + H2O in the cytosol. 13(S)-HPODE to 13-oxy-radical-octadecadienoate conversion, no gene assigned.
- 13-oxo-(9Z,11E)-tridecadienoate + pentyl radical <=> 13-oxy-radical-octadecadienoate in the cytosol. 13-oxo-(9Z,11E)-tridecadienoate to 13-oxy-radical-octadecadienoate conversion, no gene assigned. PMID 11742529. MetaNetX MNXR206711.
- 12,13-epoxylinoleic acid-radical <=> 13-oxy-radical-octadecadienoate in the cytosol. 12,13-epoxylinoleic acid-radical to 13-oxy-radical-octadecadienoate conversion, no gene assigned. PMID 11742529.
- 12,13-epoxy-9-alkoxy-(10E)-octadecenoate + ferricytochrome C + H2O <=> 12,13-epoxy-9-hydroperoxy-(10E)-octadecenoate + ferrocytochrome C + H+ in the cytosol. 12,13-epoxy-9-alkoxy-(10E)... to 12,13-epoxy-9-hydroperoxy... conversion, no gene assigned.
- 12,13-epoxy-9-hydroperoxy-(10E)-octadecenoate + monodehydroascorbate <=> 12,13-epoxylinoleic acid-radical + ascorbate + O2 in the cytosol. 12,13-epoxy-9-hydroperoxy... to 12,13-epoxylinoleic acid-radical conversion, no gene assigned. PMID 11742529.
- H+ + linoleate + NADPH + O2 => 9(10)-EpOME + H2O + NADP+ in the cytosol. unspecific monooxygenase (linoleate) (EC 1.14.14.1), encoded by CYP3A43 or CYP2D6 or CYP3A5 or CYP2E1 or CYP2J2 or CYP1B1 or CYP2C9 or CYP2C8 or CYP1A1 or CYP1A2 or CYP4B1 or CYP2U1 or CYP3A4 or CYP2C19 or CYP2S1 or CYP4F11 or CYP4Z1 or CYP4F12 or CYP4F8 or CYP2B6 or CYP2F1 or CYP2A13 or CYP2A7 or CYP2A6. KEGG R07055; MetaNetX MNXR110765.
- 9(10)-EpOME + H2O <=> 9,10-hydroxyoctadec-12(Z)-enoate in the cytosol. 9(10)-EpOME hydrolase (EC 3.3.2.9, 3.3.2.10), encoded by EPHX2 or EPHX1. PMID 10933884. KEGG R07122; MetaNetX MNXR191190.
- 9,10-hydroxyoctadec-12(Z)-enoate + UDP-glucuronate <=> 9-hydroxy-10-O-D-glucuronoside-(12Z)-octadecenoate + H+ + UDP in the cytosol. glucuronosyltransferase (9,10-hydroxyoctadec-12(Z)-enoate) (EC 2.4.1.17), encoded by UGT2B10 or UGT2A3 or UGT2B28 or UGT3A1 or UGT2B4 or UGT1A6 or UGT3A2 or UGT2B7 or UGT2A1 or UGT2B15 or UGT2B17 or UGT2B11 or UGT1A5 or UGT1A9 or UGT1A1 or UGT1A8 or UGT1A10 or UGT1A3 or UGT1A7 or UGT1A4. PMID 10933884. MetaNetX MNXR103856.
- 10-hydroxy-octadec-(12Z)-enoate-9-beta-D-glucuronide + H+ + UDP <=> 9,10-hydroxyoctadec-12(Z)-enoate + UDP-glucuronate in the cytosol. glucuronosyltransferase (10-hydroxy-octadec-(12Z)-enoate-9-beta-D-glucuronide) (EC 2.4.1.17), encoded by UGT2B10 or UGT2A3 or UGT2B28 or UGT3A1 or UGT2B4 or UGT1A6 or UGT3A2 or UGT2B7 or UGT2A1 or UGT2B15 or UGT2B17 or UGT2B11 or UGT1A5 or UGT1A9 or UGT1A1 or UGT1A8 or UGT1A10 or UGT1A3 or UGT1A7 or UGT1A4. PMID 10933884. MetaNetX MNXR103859.
- 12,13-hydroxyoctadec-9(z)-enoate + UDP-glucuronate <=> 12-hydroxy-13-O-D-glucuronoside-octadec-(9Z)-enoate + H+ + UDP in the cytosol. glucuronosyltransferase (12,13-hydroxyoctadec-9(z)-enoate) (EC 2.4.1.17), encoded by UGT2B10 or UGT2A3 or UGT2B28 or UGT3A1 or UGT2B4 or UGT1A6 or UGT3A2 or UGT2B7 or UGT2A1 or UGT2B15 or UGT2B17 or UGT2B11 or UGT1A5 or UGT1A9 or UGT1A1 or UGT1A8 or UGT1A10 or UGT1A3 or UGT1A7 or UGT1A4. PMID 10933884. MetaNetX MNXR103855.
- 12,13-hydroxyoctadec-9(z)-enoate + UDP-glucuronate <=> 12-O-D-glucuronoside-13-hydroxyoctadec-(9Z)-enoate + H+ + UDP in the cytosol. glucuronosyltransferase (12,13-hydroxyoctadec-9(z)-enoate) (EC 2.4.1.17), encoded by UGT2B10 or UGT2A3 or UGT2B28 or UGT3A1 or UGT2B4 or UGT1A6 or UGT3A2 or UGT2B7 or UGT2A1 or UGT2B15 or UGT2B17 or UGT2B11 or UGT1A5 or UGT1A9 or UGT1A1 or UGT1A8 or UGT1A10 or UGT1A3 or UGT1A7 or UGT1A4. PMID 10933884. MetaNetX MNXR103858.
- H+ + linoleate + NADPH + O2 => 9(10)-EpOME + H2O + NADP+ in the endoplasmic reticulum. unspecific monooxygenase (linoleate) (EC 1.14.14.1), encoded by CYP3A43 or CYP2D6 or CYP3A5 or CYP2E1 or CYP2J2 or CYP1B1 or CYP2C9 or CYP2C8 or CYP1A1 or CYP1A2 or CYP4B1 or CYP2U1 or CYP3A4 or CYP2C19 or CYP2S1 or CYP4F11 or CYP4Z1 or CYP4F12 or CYP4F8 or CYP2B6 or CYP2F1 or CYP2A13 or CYP2A7 or CYP2A6. KEGG R07055; MetaNetX MNXR110765.
- 9(10)-EpOME + H2O <=> 9,10-hydroxyoctadec-12(Z)-enoate in the endoplasmic reticulum. 9(10)-EpOME hydrolase (EC 3.3.2.9, 3.3.2.10), encoded by EPHX2 or EPHX1. PMID 10933884. KEGG R07122; MetaNetX MNXR191190.
- 9,10-hydroxyoctadec-12(Z)-enoate + UDP-glucuronate => 9-hydroxy-10-O-D-glucuronoside-(12Z)-octadecenoate + H+ + UDP in the endoplasmic reticulum. glucuronosyltransferase (9,10-hydroxyoctadec-12(Z)-enoate) (EC 2.4.1.17), encoded by UGT2B10 or UGT2A3 or UGT2B28 or UGT3A1 or UGT2B4 or UGT1A6 or UGT3A2 or UGT2B7 or UGT2A1 or UGT2B15 or UGT2B17 or UGT2B11 or UGT1A5 or UGT1A9 or UGT1A1 or UGT1A8 or UGT1A10 or UGT1A3 or UGT1A7 or UGT1A4. PMID 10933884. MetaNetX MNXR103856.
- 9,10-hydroxyoctadec-12(Z)-enoate + UDP-glucuronate => 10-hydroxy-octadec-(12Z)-enoate-9-beta-D-glucuronide + H+ + UDP in the endoplasmic reticulum. glucuronosyltransferase (9,10-hydroxyoctadec-12(Z)-enoate) (EC 2.4.1.17), encoded by UGT2B10 or UGT2A3 or UGT2B28 or UGT3A1 or UGT2B4 or UGT1A6 or UGT3A2 or UGT2B7 or UGT2A1 or UGT2B15 or UGT2B17 or UGT2B11 or UGT1A5 or UGT1A9 or UGT1A1 or UGT1A8 or UGT1A10 or UGT1A3 or UGT1A7 or UGT1A4. PMID 10933884. MetaNetX MNXR103859.
- H+ + linoleate + NADPH + O2 => 12(13)-EpOME + H2O + NADP+ in the cytosol. unspecific monooxygenase (linoleate) (EC 1.14.14.1), encoded by CYP3A43 or CYP2D6 or CYP3A5 or CYP2E1 or CYP2J2 or CYP1B1 or CYP2C9 or CYP2C8 or CYP1A1 or CYP1A2 or CYP4B1 or CYP2U1 or CYP3A4 or CYP2C19 or CYP2S1 or CYP4F11 or CYP4Z1 or CYP4F12 or CYP4F8 or CYP2B6 or CYP2F1 or CYP2A13 or CYP2A7 or CYP2A6. KEGG R07056; MetaNetX MNXR110766.
- 12(13)-EpOME + H2O <=> 12,13-hydroxyoctadec-9(z)-enoate in the cytosol. microsomal epoxide hydrolase (12(13)-EpOME) (EC 3.3.2.9, 3.3.2.10), encoded by EPHX2 or EPHX1. PMID 10933884. Rhea 44036; KEGG R07121; MetaNetX MNXR103853.
- H+ + linoleate + NADPH + O2 => 12(13)-EpOME + H2O + NADP+ in the endoplasmic reticulum. unspecific monooxygenase (linoleate) (EC 1.14.14.1), encoded by CYP3A43 or CYP2D6 or CYP3A5 or CYP2E1 or CYP2J2 or CYP1B1 or CYP2C9 or CYP2C8 or CYP1A1 or CYP1A2 or CYP4B1 or CYP2U1 or CYP3A4 or CYP2C19 or CYP2S1 or CYP4F11 or CYP4Z1 or CYP4F12 or CYP4F8 or CYP2B6 or CYP2F1 or CYP2A13 or CYP2A7 or CYP2A6. KEGG R07056; MetaNetX MNXR110766.
- 12(13)-EpOME + H2O <=> 12,13-hydroxyoctadec-9(z)-enoate in the endoplasmic reticulum. microsomal epoxide hydrolase (12(13)-EpOME) (EC 3.3.2.9, 3.3.2.10), encoded by EPHX2 or EPHX1. PMID 10933884. Rhea 44036; KEGG R07121; MetaNetX MNXR103853.
- 12,13-hydroxyoctadec-9(z)-enoate + UDP-glucuronate => 12-hydroxy-13-O-D-glucuronoside-octadec-(9Z)-enoate + H+ + UDP in the endoplasmic reticulum. glucuronosyltransferase (12,13-hydroxyoctadec-9(z)-enoate) (EC 2.4.1.17), encoded by UGT2B10 or UGT2A3 or UGT2B28 or UGT3A1 or UGT2B4 or UGT1A6 or UGT3A2 or UGT2B7 or UGT2A1 or UGT2B15 or UGT2B17 or UGT2B11 or UGT1A5 or UGT1A9 or UGT1A1 or UGT1A8 or UGT1A10 or UGT1A3 or UGT1A7 or UGT1A4. PMID 10933884. MetaNetX MNXR103855.
- 12,13-hydroxyoctadec-9(z)-enoate + UDP-glucuronate => 12-O-D-glucuronoside-13-hydroxyoctadec-(9Z)-enoate + H+ + UDP in the endoplasmic reticulum. glucuronosyltransferase (12,13-hydroxyoctadec-9(z)-enoate) (EC 2.4.1.17), encoded by UGT2B10 or UGT2A3 or UGT2B28 or UGT3A1 or UGT2B4 or UGT1A6 or UGT3A2 or UGT2B7 or UGT2A1 or UGT2B15 or UGT2B17 or UGT2B11 or UGT1A5 or UGT1A9 or UGT1A1 or UGT1A8 or UGT1A10 or UGT1A3 or UGT1A7 or UGT1A4. PMID 10933884. MetaNetX MNXR103858.
- 12,13-epoxy-9-alkoxy-(10E)-octadecenoate + H+ <=> octanoate radical + trans-4,5-epoxy-(2E)-decenal in the cytosol. 12,13-epoxy-9-alkoxy-(10E)-octadecenoate to octanoate radical conversion, no gene assigned. PMID 11742529.
- 12,13-epoxy-9-alkoxy-(10E)-octadecenoate + H2O => 9,10-12,13-diepoxy-octadecanoate + hydroxide in the cytosol. 12,13-epoxy-9-alkoxy-(10E)-octadecenoate hydrolysis, no gene assigned. PMID 11686005, 11408659.
- 9,10-12,13-diepoxy-octadecanoate + O2 => 1-hydroperoxy-8-carboxyoctyl-3,4-epoxynon-(2E)-enyl-ether in the cytosol. 9,10-12,13-diepoxy-octadecanoate to 1-hydroperoxy-8-carboxyoctyl... conversion, no gene assigned. PMID 11686005, 11408659. MetaNetX MNXR206709.
- 9,10-12,13-diepoxy-octadecanoate => 12,13-epoxy-9-alkoxy-(10E)-octadecenoate + H+ in the cytosol. enoyl-CoA hydratase (9,10-12,13-diepoxy-octadecanoate) (EC 4.2.1.17), no gene assigned. PMID 11408659, 11686005.

Genes: PTGS2, PTGS1, ALOX15, ALOX15B, GPX7, PRDX6, GPX8, GPX4, GPX2, GPX6, GPX3, GPX5, GPX1, CYP3A43, CYP2D6, CYP3A5, CYP2E1, CYP2J2, CYP1B1, CYP2C9, CYP2C8, CYP1A1, CYP1A2, CYP4B1, CYP2U1, CYP3A4, CYP2C19, CYP2S1, CYP4F11, CYP4Z1, CYP4F12, CYP4F8, CYP2B6, CYP2F1, CYP2A13, CYP2A7, CYP2A6, EPHX2, EPHX1, UGT2B10, UGT2A3, UGT2B28, UGT3A1, UGT2B4, UGT1A6, UGT3A2, UGT2B7, UGT2A1, UGT2B15, UGT2B17, UGT2B11, UGT1A5, UGT1A9, UGT1A1, UGT1A8, UGT1A10, UGT1A3, UGT1A7, UGT1A4

Subsystem: Linoleate metabolism